blankName (saracardoso/Metabolic_Models): Dietary fiber binding
Organism: Homo sapiens
12 reactions.

1. Binding of Betaglucans with Glycocholate (MAR06867)
   glycocholate + Beta-Glucans -> Beta Glucan-Glycocholate Complex  (extracellular)
   Evidence: PMID 19119839, 19337540, 17251929
   MetaNetX MNXR96244

2. Binding of Betaglucans with Taurocholate (MAR06868)
   taurocholate + Beta-Glucans -> Beta Glucan-Taurocholic Acid Complex  (extracellular)
   Evidence: PMID 19119839, 19337540, 17251929
   MetaNetX MNXR96245

3. Binding of Betaglucans with Taurodeoxycholate (MAR06869)
   Beta-Glucans + taurodeoxycholate -> Beta Glucan-Taurodeoxycholic Acid Complex  (extracellular)
   Evidence: PMID 19119839, 19337540, 17251929
   MetaNetX MNXR96246

4. Binding of Guar Gums with Deoxyxholic Acid (MAR06919)
   3alpha,12alpha-dihydroxy-5beta-cholanate + Gums -> Guar Gum-Deoxyxholic Acid Complex  (extracellular)
   Evidence: PMID 21611850, 7825524
   MetaNetX MNXR100477

5. Binding of Guar Gums with Glycocholate (MAR06920)
   glycocholate + Gums -> Guar Gum-Glycocholate Complex  (extracellular)
   Evidence: PMID 21611850, 7825524
   MetaNetX MNXR100478

6. Binding of Guar Gums with Taurocholate (MAR06922)
   taurocholate + Gums -> Guar Gum-Taurocholic Acid Complex  (extracellular)
   Evidence: PMID 21611850, 7825524
   MetaNetX MNXR100479

7. Binding of Pectins with Deoxycholic Acid (MAR07159)
   H+ + 3alpha,12alpha-dihydroxy-5beta-cholanate + Pectin -> Pectin-Deoxycholic Acid Complex  (extracellular)
   Evidence: PMID 16925468, 12537466, 9808647
   MetaNetX MNXR102463

8. Binding of Pectins with Glycocholate (MAR07176)
   glycocholate + H+ + Pectin -> Pectin-Glycocholate Complex  (extracellular)
   Evidence: PMID 16925468, 12537466, 9808647
   MetaNetX MNXR102464

9. Binding of Pectins with Taurocholate (MAR07177)
   H+ + taurocholate + Pectin -> Pectin-Taurocholic Acid Complex  (extracellular)
   Evidence: PMID 16925468, 12537466, 9808647
   MetaNetX MNXR102466

10. Binding of Psyllium with Glycocholate (MAR07195)
   glycocholate + Psyllium -> Psillium-Glycocholic Acid Complex  (extracellular)
   MetaNetX MNXR103312

11. Binding of Psyllium with Taurocholate (MAR07255)
   taurocholate + Psyllium -> Psyllium-Taurocholic Acid Complex  (extracellular)
   MetaNetX MNXR103313

12. Binding of Psyllium with Taurodeoxycholate (MAR07439)
   taurodeoxycholate + Psyllium -> Psyllium-Taurodeoxycholic Acid Complex  (extracellular)
   MetaNetX MNXR103314